# De Novo Triacylglycerol Biosynthesis TG(i-24:0/a-21:0/12:0) (SMP0042915, PW043819)

Organism: Homo sapiens
Category: Metabolic

## Summary
A triglyceride (TG, triacylglycerol, TAG, or triacylglyceride) is an ester derived from glycerol and three fatty acids. Triglycerides are the main constituents of body fat in humans and other animals, as well as vegetable fat. They are also present in the blood to enable the bidirectional transference of adipose fat and blood glucose from the liver, and are a major component of human skin oils. (Wikipedia) De novo biosynthesis of triglycerides is also known as the phosphatidic acid pathway, and it is mainly associated with the liver and adipose tissue. All membrane-localized enzymes are coloured dark green in the image. First, dihydroxyacetone phosphate (or glycerone phosphate) from glycolysis is used by the cytosolic enzyme glycerol-3-phosphate dehydrogenase [NAD(+)] to synthesize sn-glycerol 3-phosphate. Second, the mitochondrial outer membrane enzyme glycerol-3-phosphate acyltransferase esterifies an acyl-group to the sn-1 position of sn-glycerol 3-phosphate to form 1-acyl-sn-glycerol 3-phosphate (lysophosphatidic acid or LPA). The next three steps are localized to the endoplasmic reticulum membrane. The enzyme 1-acyl-sn-glycerol-3-phosphate acyltransferase converts LPA into phosphatidic acid (1,2-diacyl-sn-glycerol 3-phosphate) by esterifying an acyl-group to the sn-2 position of the glycerol backbone. Next, magnesium-dependent phosphatidate phosphatase catalyzes the conversion of phosphatidic acid into diacylglycerol. Last, the enzyme diacylglycerol O-acyltransferase synthesizes triacylglycerol from diacylglycerol and a fatty acyl-CoA.

## Steps
1. NADH + Dihydroxyacetone phosphate + Hydrogen Ion => NAD + Glycerol 3-phosphate; catalyst: Glycerol-3-phosphate dehydrogenase [NAD(+)], cytoplasmic (GPD1)
2. Isotetracosanoyl-CoA + Glycerol 3-phosphate => Coenzyme A + LPA(i-24:0/0:0); catalyst: Glycerol-3-phosphate acyltransferase 1, mitochondrial (GPAM)
3. Anteisoheneicosanoyl-CoA + LPA(i-24:0/0:0) => Coenzyme A + PA(i-24:0/a-21:0); catalyst: 1-acyl-sn-glycerol-3-phosphate acyltransferase alpha (AGPAT1)
4. PA(i-24:0/a-21:0) + Water => DG(i-24:0/a-21:0/0:0) + Phosphate; catalyst: Phosphatidate phosphatase LPIN1 (LPIN1)
5. Lauroyl-CoA + DG(i-24:0/a-21:0/0:0) => Coenzyme A + TG(i-24:0/a-21:0/12:0); catalyst: Diacylglycerol O-acyltransferase 1 (DGAT1)

## Linked pathways
Glycolysis via Dihydroxyacetone phosphate

## Proteins
Glycerol-3-phosphate acyltransferase 1, mitochondrial (GPAM, Q9HCL2); Glycerol-3-phosphate dehydrogenase [NAD(+)], cytoplasmic (GPD1, P21695); 1-acyl-sn-glycerol-3-phosphate acyltransferase alpha (AGPAT1, Q99943); Diacylglycerol O-acyltransferase 1 (DGAT1, O75907); Phosphatidate phosphatase LPIN1 (LPIN1, Q14693)

## Metabolites
Anteisoheneicosanoyl-CoA; Coenzyme A; DG(i-24:0/a-21:0/0:0); Dihydroxyacetone phosphate; Glycerol 3-phosphate; Hydrogen Ion; Isotetracosanoyl-CoA; LPA(i-24:0/0:0); Lauroyl-CoA; NAD; NADH; PA(i-24:0/a-21:0); Phosphate; TG(i-24:0/a-21:0/12:0); Water

## References
PMID 18238778, PMID 21873652, PMID 16214399, PMID 8944226, PMID 24549054, PMID 7772607, PMID 14702039, PMID 17974005